AGORA2 Escherichia coli KTE150: Ubiquinone and other terpenoid-quinone biosynthesis
Organism: Escherichia coli KTE150
28 reactions and 17 genes.

reaction | equation | compartment | EC | gene rule | PMID
oxidoreductase | 2-Octaprenyl-3-methyl-6-methoxy-1,4-benzoquinone + NADPH + O2 → H2O + NADP+ + 2-Octaprenyl-3-methyl-5-hydroxy-6-methoxy-1,4-benzoquinone | cytosol | 1.14.13.- | 1169392.3.834_16.peg | -
3-demethylubiquinone-9 3-o-methyltransferase | S-Adenosyl-L-methionine + 2-Octaprenyl-3-methyl-5-hydroxy-6-methoxy-1,4-benzoquinone ⇌ S-Adenosyl-L-homocysteine + Ubiquinone-8 | cytosol | 2.1.1.64 | 1169392.3.2413_11.peg or 1169392.3.2413_11.peg | -
S-adenosylmethione,2-demthylmenaquinone methyltransferase (menaquinone 7) | S-Adenosyl-L-homocysteine + Menaquinol 7 + NADP+ → 2-Demethylmenaquinone 7 + S-Adenosyl-L-methionine + NADPH | cytosol | - | - | -
1,4-dihydroxy-2-naphthoate polyprenyltransferase | 2-Demethylmenaquinone 7 + CO2 + NADH + Diphosphate → 1,4-Dihydroxy-2-naphthoate + all-trans-Heptaprenyl diphosphate + NAD+ | cytosol | 2.5.1.74 | - | -
1,4-dihydroxy-2-naphthoate octaprenyltransferase | 1,4-Dihydroxy-2-naphthoate + all-trans-Octaprenyl diphosphate → 2-Demethylmenaquinone 8 + CO2 + H+ + Diphosphate | cytosol | - | 1169392.3.4203.peg | -
S-adenosylmethione:2-demthylmenaquinone methyltransferase (menaquinone 8) | 2-Demethylmenaquinone 8 + S-Adenosyl-L-methionine ⇌ S-Adenosyl-L-homocysteine + H+ + Menaquinone 8 | cytosol | - | 1169392.3.4107.peg | -
1,4-dihydroxy-2-naphthoate octaprenyltransferase | 1,4-Dihydroxy-2-naphthoate + H+ + all-trans-Octaprenyl diphosphate → 2-Demethylmenaquinol 8 + CO2 + Diphosphate | cytosol | 2.5.1.74 | - | -
S-adenosylmethione:2-demthylmenaquinole methyltransferase (menaquinone 8) | 2-Demethylmenaquinol 8 + S-Adenosyl-L-methionine → S-Adenosyl-L-homocysteine + H+ + Menaquinol 8 | cytosol | 2.1.1.163 | - | -
3-Dimethylubiquinonol 3-methyltransferase | 2-Octaprenyl-3-methyl-5-hydroxy-6-methoxy-1,4-benzoquinol + S-Adenosyl-L-methionine → S-Adenosyl-L-homocysteine + H+ + Ubiquinol-8 | cytosol | 2.1.1.64 | - | -
2-octaprenyl-6-hydroxyphenol methylase | 2-Octaprenyl-6-hydroxyphenol + S-Adenosyl-L-methionine → 2-Octaprenyl-6-methoxyphenol + S-Adenosyl-L-homocysteine + H+ | cytosol | 2.1.1.222, 2.1.1.64 | 1169392.3.2413_11.peg or 1169392.3.2413_11.peg | -
2-octaprenyl-6-methoxyphenol hydroxylase | 2-Octaprenyl-6-methoxyphenol + O2 → 2-Octaprenyl-6-methoxy-1,4-benzoquinone + H2O | cytosol | 1.14.13.- | 1169392.3.3061.peg | -
2-octaprenyl-6-methoxyphenol hydroxylase (anaerobic) | 2-Octaprenyl-6-methoxyphenol + 2 ATP + 3 H2O + NAD+ → 2-Octaprenyl-6-methoxy-1,4-benzoquinol + 2 ADP + 3 H+ + NADH + 2 phosphate | cytosol | 1.14.13.- | - | -
2-Octaprenyl-6-methoxy-benzoquinol methylase | 2-Octaprenyl-6-methoxy-1,4-benzoquinol + S-Adenosyl-L-methionine → 2-Octaprenyl-3-methyl-6-methoxy- 1,4-benzoquinol + S-Adenosyl-L-homocysteine + H+ | cytosol | 2.1.1.201 | - | -
2-Octaprenyl-3-methyl-6-methoxy-1,4-benzoquinol hydroxylase (anaerobic) | 2-Octaprenyl-3-methyl-6-methoxy- 1,4-benzoquinol + 2 ATP + 3 H2O + NAD+ → 2-Octaprenyl-3-methyl-5-hydroxy-6-methoxy-1,4-benzoquinol + 2 ADP + 3 H+ + NADH + 2 phosphate | cytosol | 1.14.13.- | - | -
Chorismate pyruvate lyase | chorismate → 4-hydroxybenzoate + Pyruvate | cytosol | 4.1.3.40 | 1169392.3.4314_1.peg | -
Hydroxybenzoate octaprenyltransferase | 4-hydroxybenzoate + all-trans-Octaprenyl diphosphate → 3-Octaprenyl-4-hydroxybenzoate + Diphosphate | cytosol | 2.5.1.39 | 1169392.3.4315_4.peg | -
Octaprenyl-hydroxybenzoate decarboxylase | 3-Octaprenyl-4-hydroxybenzoate + H+ → 2-Octaprenylphenol + CO2 | cytosol | 4.1.1.- | 1169392.3.4115_6.peg | -
R04987 | 2-Octaprenylphenol + H+ + NADPH + O2 → 2-Octaprenyl-6-hydroxyphenol + H2O + NADP+ | cytosol | 1.14.13.- | 1169392.3.3060.peg | -
2-Octaprenylphenol hydroxylase (anaerobic) | 2-Octaprenylphenol + 2 ATP + 3 H2O + NAD+ → 2-Octaprenyl-6-hydroxyphenol + 2 ADP + 3 H+ + NADH + 2 phosphate | cytosol | - | - | -
2 succinyl 6 hydroxy 2 4 cyclohexadiene 1 carboxylate synthase | 2-Oxoglutarate + H+ + Isochorismate ⇌ 2-Succinyl-6-hydroxy-2,4-cyclohexadiene-1-carboxylate + CO2 + Pyruvate | cytosol | 4.2.99.20, 2.2.1.9 | - | -
O-succinylbenzoate-CoA synthase | 2-Succinyl-6-hydroxy-2,4-cyclohexadiene-1-carboxylate → H2O + o-Succinylbenzoate | cytosol | 4.2.1.- | 1169392.3.2444.peg | -
o-succinylbenzoate-CoA ligase | ATP + CoA + o-Succinylbenzoate → AMP + Diphosphate + O-Succinylbenzoyl-CoA | cytosol | 6.2.1.26 | 1169392.3.2443.peg | -
1,4-dihydroxy-2-naphthoyl-CoA synthase | H+ + O-Succinylbenzoyl-CoA → 1,4-Dihydroxy-2-naphthoyl-CoA + H2O | cytosol | - | WK9_RS11275 | -
1,4-dihydroxy-2-naphthoyl-CoA hydrolase | 1,4-Dihydroxy-2-naphthoyl-CoA + H2O → CoA + 1,4-Dihydroxy-2-naphthoate + H+ | cytosol | - | 1169392.3.1816.peg | -
naphthoate synthase | O-Succinylbenzoyl-CoA → CoA + 1,4-Dihydroxy-2-naphthoate | cytosol | 4.1.3.36 | 1169392.3.2445.peg | -
isochorismate synthase | chorismate ⇌ Isochorismate | cytosol | 5.4.99.6 | 1169392.3.2448.peg | -
2-succinyl-5-enolpyruvyl-6-hydroxy-3-cyclohexene-1-carboxylic-acid synthase | 2-Oxoglutarate + H+ + Isochorismate → 2-Succinyl-5-enolpyruvyl-6-hydroxy-3-cyclohexene-1-carboxylate + CO2 | cytosol | 2.2.1.9 | 1169392.3.2447.peg | -
2-succinyl-6-hydroxy-2,4-cyclohexadiene-1-carboxylate synthase | 2-Succinyl-5-enolpyruvyl-6-hydroxy-3-cyclohexene-1-carboxylate → 2-Succinyl-6-hydroxy-2,4-cyclohexadiene-1-carboxylate + Pyruvate | cytosol | 4.2.99.20 | 1169392.3.2446.peg | -